Propanoate metabolism - Streptococcus pyogenes A20 (serotype M1)
KEGG pathway spya00640
Organism: Streptococcus pyogenes A20 (serotype M1) (Prokaryotes > Bacteria > Bacilli > Streptococcus)
The steps and any description are KEGG's general ones. This genome's genes are matched to them by orthology.
Class: Metabolism > Carbohydrate metabolism

## Reactions
  Propanoyl phosphate <=> Propanoyl-CoA. Propanoyl-CoA + Orthophosphate <=> Propanoyl phosphate + CoA (R00921, EC 2.3.1.8). Catalysed by phosphate acetyltransferase: pta (A20_0889).
  2-Oxobutanoate <=> Propanoyl-CoA. 2-Oxobutanoate + CoA <=> Propanoyl-CoA + Formate (R06987, EC 2.3.1.54). Catalysed by formate C-acetyltransferase: pflB (A20_1617).
  Enzyme N6-(dihydrolipoyl)lysine => Enzyme N6-(lipoyl)lysine. Enzyme N6-(dihydrolipoyl)lysine + NAD+ <=> Enzyme N6-(lipoyl)lysine + NADH + H+ (R07618, EC 1.8.1.4). Catalysed by dihydrolipoyl dehydrogenase: lpdA (A20_0797).
  Propanoate <=> Propanoyl phosphate. ATP + Propanoate <=> ADP + Propanoyl phosphate (R01353, EC 2.7.2.1). Catalysed by acetate kinase: ackA (A20_0141).
  Acetyl-CoA => Malonyl-CoA. ATP + Acetyl-CoA + HCO3- <=> ADP + Orthophosphate + Malonyl-CoA (R00742, EC 6.4.1.2). Catalysed by acetyl-CoA carboxylase, biotin carboxylase subunit: accC (A20_1535c); acetyl-CoA carboxylase carboxyl transferase subunit alpha: accA (A20_1533c); acetyl-CoA carboxylase carboxyl transferase subunit beta: accD (A20_1534c); acetyl-CoA carboxylase biotin carboxyl carrier protein: accB (A20_1537c).
  2-Hydroxybutanoic acid <=> 2-Oxobutanoate. 2-Hydroxybutanoic acid + NAD+ <=> 2-Oxobutanoate + NADH + H+ (R01000, EC 1.1.1.27). Catalysed by L-lactate dehydrogenase: ldhA (A20_0911c).
  Hydroxyacetone => Propane-1,2-diol. Propane-1,2-diol + NAD+ <=> Hydroxyacetone + NADH + H+ (R10717, EC 1.1.1.6). Catalysed by glycerol dehydrogenase: gldA (A20_1786c).
  (S)-Lactaldehyde <=> Methylglyoxal. (S)-Lactaldehyde + NAD+ <=> Methylglyoxal + NADH + H+ (R10715, EC 1.1.1.6). Catalysed by glycerol dehydrogenase: gldA.

## Compounds on the reference map, across all species
Acetyl-CoA; Succinate; Thiamin diphosphate; Malonyl-CoA; Succinyl-CoA; beta-Alanine; Propanoyl-CoA; 2-Oxobutanoate; Glycerone phosphate; Propanoate; (S)-Lactate; 3-Oxopropanoate; (S)-Lactaldehyde; Propanal; Acrylic acid; Methylglyoxal; Propane-1,2-diol; (S)-Methylmalonyl-CoA; Propynoate; Lactoyl-CoA; Propenoyl-CoA; 3-Hydroxypropanoate; (R)-Methylmalonyl-CoA; Methylmalonate; 2-Methylcitrate; beta-Alanyl-CoA; Propanoyl phosphate; (Z)-But-2-ene-1,2,3-tricarboxylate; (2S,3R)-3-Hydroxybutane-1,2,3-tricarboxylate; Hydroxyacetone; 3-Hydroxypropionyl-CoA; Propane-1-ol; Propionyladenylate; 2-Hydroxybutanoic acid; 3-Oxopropionyl-CoA; (S)-Methylmalonate semialdehyde; Enzyme N6-(lipoyl)lysine; Enzyme N6-(dihydrolipoyl)lysine; 2-(alpha-Hydroxypropyl)thiamine diphosphate; Enzyme N6-(S-propyldihydrolipoyl)lysine; 2-Methyl-trans-aconitate

## Related pathways
  Glycolysis / Gluconeogenesis; Citrate cycle (TCA cycle); Glycine, serine and threonine metabolism; Cysteine and methionine metabolism; Valine, leucine and isoleucine degradation; Pyruvate metabolism; Pantothenate and CoA biosynthesis
